One subsystem of AGORA2 Enterobacter sp MGH 8, a genome-scale metabolic model of Enterobacter sp MGH 8, version 2.01: 25 reactions and 25 genes.

- ATP + 2-deoxy-D-ribose => 2-deoxy-D-ribose 5-phosphate(2-) + ADP + proton in the cytosol. Deoxyribokinase (EC 2.7.1.15), encoded by L354_RS01690.
- 2-deoxy-D-ribose 5-phosphate(2-) <=> Acetaldehyde + Glyceraldehyde 3-phosphate in the cytosol. 2-Deoxy-D-ribose-5-phosphate acetaldehyde-lyase (EC 4.1.2.4), encoded by L354_RS19930.
- Glyceraldehyde 3-phosphate + Sedoheptulose 7-phosphate <=> D-Erythrose 4-phosphate + D-Fructose 6-phosphate in the cytosol. Transaldolase (EC 2.2.1.2), encoded by L354_RS02170 or L354_RS16270 or L354_RS07955 or L354_RS19800.
- Sedoheptulose 1,7-bisphosphate <=> Dihydroxyacetone phosphate + D-Erythrose 4-phosphate in the cytosol. Sedoheptulose 1,7-bisphosphate D-glyceraldehyde-3-phosphate-lyase (EC 4.1.2.13), encoded by L354_RS05680 or L354_RS09690.
- D-Erythrose 4-phosphate + D-xylulose 5-phosphate(2-) <=> D-Fructose 6-phosphate + Glyceraldehyde 3-phosphate in the cytosol. Transketolase (EC 2.2.1.1), encoded by (L354_RS07950 or L354_RS05635) or L354_RS08675 or L354_RS08670.
- alpha-D-Ribose 5-phosphate + D-xylulose 5-phosphate(2-) <=> Glyceraldehyde 3-phosphate + Sedoheptulose 7-phosphate in the cytosol. Transketolase (EC 2.2.1.1), encoded by (L354_RS07950 or L354_RS05635) or L354_RS08675 or L354_RS08670.
- ATP + Sedoheptulose 7-phosphate => ADP + proton + Sedoheptulose 1,7-bisphosphate in the cytosol. ATPSedoheptulose 7-phosphate 1-phosphotransferase (EC 2.7.1.11), encoded by L354_RS02040.
- 2-Deoxy-D-ribose 1-phosphate <=> 2-deoxy-D-ribose 5-phosphate(2-) in the cytosol. 2-Deoxy-D-Ribose 1-Phosphate 1, 5-Phosphomutase Ec:5.4.2.7, encoded by L354_RS19920.
- beta-D-glucose 6-phosphate + Nicotinamide adenine dinucleotide phosphate <=> 6-phospho-D-glucono-1,5-lactone + proton + Nicotinamide adenine dinucleotide phosphate - reduced in the cytosol. beta-D-Glucose-6-phosphateNADP+ 1-oxoreductase (EC 1.1.1.49), encoded by L354_RS10805.
- 6-phospho-D-glucono-1,5-lactone + Water => 6-Phospho-D-gluconate + proton in the cytosol. 6-Phosphogluconolactonase (EC 3.1.1.31), encoded by L354_RS16620.
- 6-Phospho-D-gluconate => 2-Dehydro-3-deoxy-D-gluconate 6-phosphate + Water in the cytosol. 6-phosphogluconate dehydratase (EC 4.2.1.12), encoded by L354_RS10810.
- 2-Dehydro-3-deoxy-D-gluconate 6-phosphate => Glyceraldehyde 3-phosphate + Pyruvate in the cytosol. 2-dehydro-3-deoxy-phosphogluconate aldolase (EC 4.1.2.14), no gene assigned.
- 6-Phospho-D-gluconate + Nicotinamide adenine dinucleotide phosphate => Carbon dioxide + Nicotinamide adenine dinucleotide phosphate - reduced + D-ribulose 5-phosphate(2-) in the cytosol. Phosphogluconate Dehydrogenase (EC 1.1.1.351, 1.1.1.44), encoded by L354_RS09940.
- D-ribulose 5-phosphate(2-) <=> D-xylulose 5-phosphate(2-) in the cytosol. Ribulose 5-Phosphate 3-Epimerase (EC 5.1.3.1), encoded by L354_RS03375.
- alpha-D-Ribose 5-phosphate <=> D-ribulose 5-phosphate(2-) in the cytosol. Ribose-5-Phosphate Isomerase (EC 5.3.1.6), encoded by L354_RS05705.
- 6-Phospho-D-gluconate + Nicotinamide adenine dinucleotide => Carbon dioxide + Nicotinamide adenine dinucleotide - reduced + D-ribulose 5-phosphate(2-) in the cytosol. phosphogluconate dehydrogenase, NAD-dependent, encoded by L354_RS09940.
- D-Glucose 6-phosphate + Nicotinamide adenine dinucleotide phosphate => 6-phospho-D-glucono-1,5-lactone + proton + Nicotinamide adenine dinucleotide phosphate - reduced in the cytosol. glucose 6-phosphate dehydrogenase, encoded by L354_RS10805.
- D-glucose [periplasm] + Water [periplasm] + Ubiquinone-8 [cytosol] => D-gluconate [periplasm] + proton [periplasm] + Ubiquinol-8 [cytosol]. Glucose dehydrogenase (ubiquinone-8 as acceptor), periplasmatic, no gene assigned.
- ATP + D-gluconate => 6-Phospho-D-gluconate + ADP + proton in the cytosol. gluconokinase (EC 2.7.1.12), encoded by L354_RS03155.
- alpha-D-Ribose 1-phosphate <=> alpha-D-Ribose 5-phosphate in the cytosol. Phosphopentomutase (EC 5.4.2.-, 5.4.2.2, 5.4.2.7), encoded by L354_RS19920.
- ATP + alpha-D-Ribose 5-phosphate <=> AMP + proton + 5-Phospho-alpha-D-ribose 1-diphosphate in the cytosol. Phosphoribosylpyrophosphate Synthetase (EC 2.7.6.1), encoded by L354_RS11370.
- ATP + D-ribose => ADP + proton + alpha-D-Ribose 5-phosphate in the cytosol. Ribokinase (EC 2.7.1.15), encoded by L354_RS01690.
- ATP + D-ribulose => ADP + proton + D-ribulose 5-phosphate(2-) in the cytosol. D-Ribulokinase (EC 2.7.1.47), encoded by L354_RS19630 or L354_RS18230.
- ATP + L-Ribulose => ADP + proton + L-Ribulose 5-phosphate in the cytosol. L-ribulokinase (L-ribulose) (EC 2.7.1.16), encoded by L354_RS19630.
- ATP + D-xylulose => ADP + proton + D-xylulose 5-phosphate(2-) in the cytosol. Xylulokinase (EC 2.7.1.17), encoded by L354_RS02470.

Subsystem: Pentose phosphate pathway